One subsystem of Lactobacillus crispatus MV-1A-US (Tjmoutinho/Lactobacillus), a genome-scale metabolic model of Lactobacillus crispatus: 12 reactions and 12 genes.
The model file names no subsystems; reactions are grouped by the subsystem or pathway that their identifiers have in BiGG, VMH, KEGG or MetaCyc, so a group may be only a fragment of its pathway.

- UTP + D-Tagatose 6-phosphate <-> UDP + H+ + D-Tagatose 1,6-biphosphate in the cytosol. UTP:D-Tagatose 6-phosphate 1-phosphotransferase (EC 2.7.1.11), encoded by 575596_._3_._peg_._836 or 575596_._3_._peg_._837.
- CTP + D-Tagatose 6-phosphate <-> H+ + CDP + D-Tagatose 1,6-biphosphate in the cytosol. CTP:D-Tagatose 6-phosphate 1-phosphotransferase (EC 2.7.1.11), encoded by 575596_._3_._peg_._836 or 575596_._3_._peg_._837.
- ATP + D-Tagatose 6-phosphate <-> ADP + H+ + D-Tagatose 1,6-biphosphate in the cytosol. ATP:D-tagatose-6-phosphate 1-phosphotransferase (EC 2.7.1.11, 2.7.1.144, 2.7.1.56), encoded by 575596_._3_._peg_._938 or 575596_._3_._peg_._1629 or (575596_._3_._peg_._836 or 575596_._3_._peg_._837) or 575596_._3_._peg_._1090.
- ITP + D-Tagatose 6-phosphate <-> H+ + IDP + D-Tagatose 1,6-biphosphate in the cytosol. ITP:D-Tagatose 6-phosphate 1-phosphotransferase (EC 2.7.1.11), encoded by 575596_._3_._peg_._836 or 575596_._3_._peg_._837.
- UDP-glucose <-> UDP-galactose in the cytosol. UDPglucose 4-epimerase (EC 5.1.3.2), encoded by 575596_._3_._peg_._1084.
- UTP + D-Galactose 1-phosphate <-> PPi + UDP-galactose in the cytosol. UTP:alpha-D-galactose-1-phosphate uridylyltransferase (EC 2.7.7.10), encoded by 575596_._3_._peg_._1015 or 575596_._3_._peg_._1091.
- H2O + Stachyose -> Galactose + Melitose in the cytosol. a-galactosidase (stachyose) (EC 3.2.1.22), encoded by 575596_._3_._peg_._1182 or 575596_._3_._peg_._1183.
- H2O + Melibiose <-> D-Glucose + Galactose in the cytosol. melibiose galactohydrolase (EC 3.2.1.22), encoded by 575596_._3_._peg_._1182 or 575596_._3_._peg_._1183.
- ATP + Galactose <-> ADP + H+ + D-Galactose 1-phosphate in the cytosol. ATP:D-galactose 1-phosphotransferase (EC 2.7.1.6), encoded by 575596_._3_._peg_._1090.
- H2O + Melitose -> Sucrose + Galactose in the cytosol. Raffinose galactohydrolase (EC 3.2.1.22), encoded by 575596_._3_._peg_._1182 or 575596_._3_._peg_._1183.
- H2O + Sucrose -> D-Glucose + D-Fructose in the cytosol. sucrose glucohydrolase (EC 3.2.1.10, 3.2.1.20, 3.2.1.48), encoded by 575596_._3_._peg_._1048 or 575596_._3_._peg_._1945.
- H2O + Manninotriose -> Galactose + Melibiose in the cytosol. rxn03838 (EC 3.2.1.22), encoded by 575596_._3_._peg_._1182 or 575596_._3_._peg_._1183.

Genes: 575596_._3_._peg_._836, 575596_._3_._peg_._837, 575596_._3_._peg_._938, 575596_._3_._peg_._1629, 575596_._3_._peg_._1090, 575596_._3_._peg_._1084, 575596_._3_._peg_._1048, 575596_._3_._peg_._1945, 575596_._3_._peg_._1182, 575596_._3_._peg_._1183, 575596_._3_._peg_._1015, 575596_._3_._peg_._1091

Subsystem: Galactose metabolism